One subsystem of L_lactis_310 (DriesClose/Validation-PaRMMoSaHN), a genome-scale metabolic model of an organism or community that the file does not name: 36 reactions and 22 genes.

1. ATP phosphohydrolase (protein-secreting), EC 7.1.2.2, 3.6.3.14
   H2O + ATP => Phosphate + H+ + ADP  (cytosol)
   Genes: (MAHDIM_10025 and MAHDIM_10035) or MAHDIM_01640 or MAHDIM_01930 or MAHDIM_01935 or MAHDIM_02195 or MAHDIM_02200 or MAHDIM_04320 or MAHDIM_05785 or MAHDIM_05940 or MAHDIM_07255 or MAHDIM_07260 or MAHDIM_09680 or MAHDIM_09685 or MAHDIM_10005 or MAHDIM_10190
   KEGG R00086; MetaNetX MNXR96131

2. ATP:2'-deoxy-5-hydroxymethylcytidine-5'-diphosphate phosphotransferase, EC 2.7.4.6
   ATP + 2'-Deoxy-5-hydroxymethylcytidine-5'-diphosphate <=> ADP + 2'-Deoxy-5-hydroxymethylcytidine-5'-triphosphate  (cytosol)
   Genes: MAHDIM_11880
   KEGG R00139; MetaNetX MNXR106405

3. ATP:UDP phosphotransferase, EC 2.7.4.6
   ATP + UDP <=> ADP + UTP  (cytosol)
   Genes: MAHDIM_11880
   KEGG R00156; MetaNetX MNXR101935

4. UTP phosphohydrolase, EC 3.6.1.15
   H2O + UTP => Phosphate + H+ + UDP  (cytosol)
   Genes: MAHDIM_05940
   KEGG R00159; MetaNetX MNXR101933

5. ATP:GDP phosphotransferase, EC 2.7.4.6
   ATP + GDP <=> ADP + GTP  (cytosol)
   Genes: MAHDIM_11880
   KEGG R00330; MetaNetX MNXR96119

6. GTP phosphohydrolase (vesicle-releasing), EC 3.6.1.15
   H2O + GTP => Phosphate + H+ + GDP  (cytosol)
   Genes: MAHDIM_05940
   KEGG R00335; MetaNetX MNXR102043

7. Thiamin diphosphate phosphohydrolase, EC 3.6.1.15
   H2O + TPP => Phosphate + 2 H+ + Thiamine phosphate  (cytosol)
   Genes: MAHDIM_05940
   KEGG R00615; MetaNetX MNXR104756

8. nucleoside-triphosphatase (XTP), EC 3.6.1.15
   H2O + XTP => Phosphate + H+ + XDP  (cytosol)
   Genes: MAHDIM_05940
   MetaNetX MNXR102041

9. ATP:nucleoside-diphosphate phosphotransferase, EC 2.7.4.6
   ATP + NDP <=> ADP + NTP  (cytosol)
   Genes: MAHDIM_11880
   KEGG R00331; MetaNetX MNXR106478

10. NTP phosphohydrolase, EC 3.6.1.15
   H2O + NTP => Phosphate + H+ + NDP  (cytosol)
   Genes: MAHDIM_05940
   KEGG R02319; MetaNetX MNXR107440

11. CTP phosphohydrolase, EC 3.6.1.15
   H2O + CTP => Phosphate + H+ + CDP  (cytosol)
   Genes: MAHDIM_05940
   KEGG R00569; MetaNetX MNXR102045

12. ATP:CDP phosphotransferase, EC 2.7.4.6
   ATP + CDP <=> ADP + CTP  (cytosol)
   Genes: MAHDIM_11880
   KEGG R00570; MetaNetX MNXR101936

13. 2'-Deoxycytidine diphosphate:oxidized-thioredoxin 2'-oxidoreductase, EC 1.17.4.1
   CDP + trdrd => H2O + dCDP + trdox  (cytosol)
   Genes: MAHDIM_05965 and MAHDIM_05970
   KEGG R02024; MetaNetX MNXR104064

14. ATP:dCDP phosphotransferase, EC 2.7.4.6
   ATP + dCDP <=> ADP + dCTP  (cytosol)
   Genes: MAHDIM_11880
   KEGG R02326; MetaNetX MNXR101939

15. dCTP aminohydrolase (dUMP-forming), EC 3.5.4.30
   2 H2O + dCTP => PPi + H+ + NH3 + dUMP  (cytosol)
   KEGG R07307; MetaNetX MNXR110979

16. ATP:dUMP phosphotransferase, EC 2.7.4.12, 2.7.4.13, 2.7.4.9
   H+ + ATP + dUMP <=> ADP + dUDP  (cytosol)
   Genes: MAHDIM_02620
   KEGG R02098; MetaNetX MNXR105160

17. ATP:dUDP phosphotransferase, EC 2.7.4.6
   ATP + dUDP <=> ADP + dUTP  (cytosol)
   Genes: MAHDIM_11880
   KEGG R02331; MetaNetX MNXR101938

18. dUTP nucleotidohydrolase, EC 3.6.1.15
   H2O + dUTP => Phosphate + H+ + dUDP  (cytosol)
   Genes: MAHDIM_05940
   KEGG R02330; MetaNetX MNXR102047

19. 5,10-Methylenetetrahydrofolate:dUMP C-methyltransferase, EC 2.1.1.45
   5-10-Methylenetetrahydrofolate + dUMP => Dihydrofolate + dTMP  (cytosol)
   Genes: MAHDIM_08370
   KEGG R02101; MetaNetX MNXR104889

20. ATP:dTMP phosphotransferase, EC 2.7.4.12, 2.7.4.13, 2.7.4.9
   H+ + ATP + dTMP <=> ADP + dTDP  (cytosol)
   Genes: MAHDIM_02620 or MAHDIM_11015
   KEGG R02094; MetaNetX MNXR97804

21. ATP:dTDP phosphotransferase, EC 2.7.4.6
   ATP + dTDP <=> ADP + TTP  (cytosol)
   Genes: MAHDIM_11880
   KEGG R02093; MetaNetX MNXR101937

22. NUCLEOSIDE-TRIPHOSPHATASE-RXN, EC 3.6.1.15
   H2O + TTP => Phosphate + H+ + dTDP  (cytosol)
   Genes: MAHDIM_05940

23. TMDSf, EC 2.1.1.45
   5-10-Methylenetetrahydrofolate + dUMP + FMNH2 <=> H+ + FMN + Tetrahydrofolate + dTMP  (cytosol)
   Genes: MAHDIM_08370

24. nucleoside triphosphate phosphohydrolase, EC 3.6.1.15
   H2O + dCTP => Phosphate + H+ + dCDP  (cytosol)
   Genes: MAHDIM_05940
   MetaNetX MNXR102046

25. 2'-Deoxyribonucleoside diphosphate:oxidized-thioredoxin 2'-oxidoreductase, EC 1.17.4.1
   H2O + trdox + 2'-Deoxyribonucleoside diphosphate <=> trdrd + Ribonucleoside diphosphate  (cytosol)
   Genes: MAHDIM_05965 and MAHDIM_05970
   KEGG R04294; MetaNetX MNXR108790

26. 2'-Deoxyadenosine 5'-diphosphate:oxidized-thioredoxin 2'-oxidoreductase, EC 1.17.4.1
   ADP + trdrd => H2O + dADP + trdox  (cytosol)
   Genes: MAHDIM_05965 and MAHDIM_05970
   KEGG R02017; MetaNetX MNXR104060

27. ATP:dADP phosphotransferase, EC 2.7.4.6
   ATP + dADP <=> ADP + dATP  (cytosol)
   Genes: MAHDIM_11880
   KEGG R01137; MetaNetX MNXR101940

28. nucleoside triphosphate phosphohydrolase, EC 3.6.1.15
   H2O + dATP => Phosphate + H+ + dADP  (cytosol)
   Genes: MAHDIM_05940
   MetaNetX MNXR102042

29. 2'-Deoxyguanosine 5'-diphosphate:oxidized-thioredoxin 2'-oxidoreductase, EC 1.17.4.1
   GDP + trdrd => H2O + dGDP + trdox  (cytosol)
   Genes: MAHDIM_05965 and MAHDIM_05970
   KEGG R02019; MetaNetX MNXR104062

30. ATP:dGDP phosphotransferase, EC 2.7.4.6
   ATP + dGDP <=> ADP + dGTP  (cytosol)
   Genes: MAHDIM_11880
   KEGG R01857; MetaNetX MNXR96118

31. nucleoside triphosphate phosphohydrolase, EC 3.6.1.15
   H2O + dGTP => Phosphate + H+ + dGDP  (cytosol)
   Genes: MAHDIM_05940
   MetaNetX MNXR102044

32. 2'-Deoxyuridine 5'-diphosphate:oxidized-thioredoxin 2'-oxidoreductase, EC 1.17.4.1
   UDP + trdrd => H2O + dUDP + trdox  (cytosol)
   Genes: MAHDIM_05965 and MAHDIM_05970
   KEGG R02018; MetaNetX MNXR104066

33. ITP phosphohydrolase, EC 3.6.1.15
   H2O + ITP => Phosphate + H+ + IDP  (cytosol)
   Genes: MAHDIM_05940
   KEGG R00719; MetaNetX MNXR100892

34. ATP:IDP phosphotransferase, EC 2.7.4.6
   ATP + IDP <=> ADP + ITP  (cytosol)
   Genes: MAHDIM_11880
   KEGG R00722; MetaNetX MNXR101941

35. ATP:dIDP phosphotransferase, EC 2.7.4.6
   ATP + dIDP <=> ADP + dITP  (cytosol)
   Genes: MAHDIM_11880
   KEGG R03530; MetaNetX MNXR101934

36. nucleoside-triphosphatase (dITP), EC 3.6.1.15
   H2O + dITP => Phosphate + H+ + dIDP  (cytosol)
   Genes: MAHDIM_05940

Genes: MAHDIM_10025, MAHDIM_10035, MAHDIM_01640, MAHDIM_01930, MAHDIM_01935, MAHDIM_02195, MAHDIM_02200, MAHDIM_04320, MAHDIM_05785, MAHDIM_05940, MAHDIM_07255, MAHDIM_07260, MAHDIM_09680, MAHDIM_09685, MAHDIM_10005, MAHDIM_10190, MAHDIM_11880, MAHDIM_02620, MAHDIM_11015, MAHDIM_08370, MAHDIM_05965, MAHDIM_05970

Subsystem: pyrimidine deoxyribonucleotides de novo biosynthesis IV